Metabolic pathways - Benincasa hispida (wax gourd) (part 10 of 13)
KEGG pathway bhj01100
Organism: Benincasa hispida (wax gourd) (Eukaryotes > Plants > Eudicots > Cucumber family)
Derived from the reference map by orthology, which does not show that the pathway is active here.

## Further reactions
Chitin <=> N-Acetyl-D-glucosamine. Chitin + H2O <=> N-Acetyl-D-glucosamine + Chitin (R01206, EC 3.2.1.14). Catalysed by chitinase: 120067434, 120067517, 120067879, 120068152, 120068829, 120068984, 120070323, 120070790, 120071661, 120083272, 120090492; basic endochitinase B: 120072839, 120072854, 120073822, 120074196, 120089705.
Chitin <=> Chitobiose. Chitin + H2O <=> Chitobiose + Chitin (R02334, EC 3.2.1.14). Catalysed by chitinase: 120067434, 120067517, 120067879, 120068152, 120068829, 120068984, 120070323, 120070790, 120071661, 120083272, 120090492; basic endochitinase B: 120072839, 120072854, 120073822, 120074196, 120089705.
Chitobiose <=> N-Acetyl-D-glucosamine. Chitobiose + H2O <=> 2 N-Acetyl-D-glucosamine (R00022, EC 3.2.1.52). Catalysed by hexosaminidase: HEXO3, HEXO1, HEXO2.
Uroporphyrinogen I <=> Coproporphyrinogen I. Uroporphyrinogen I <=> Coproporphyrinogen I + 4 CO2 (R04972, EC 4.1.1.37). Catalysed by uroporphyrinogen decarboxylase: HEME1, HEME2.
Protoporphyrin <=> Magnesium protoporphyrin. ATP + Protoporphyrin + Magnesium cation + H2O <=> ADP + Orthophosphate + Magnesium protoporphyrin + 2 H+ (R03877, EC 6.6.1.1). Catalysed by magnesium chelatase subunit H: GUN5 (120069752); magnesium chelatase subunit D: ALB1 (120089506); magnesium chelatase subunit I: 120073040.
Magnesium protoporphyrin <=> Magnesium protoporphyrin monomethyl ester. S-Adenosyl-L-methionine + Magnesium protoporphyrin <=> S-Adenosyl-L-homocysteine + Magnesium protoporphyrin monomethyl ester (R04237, EC 2.1.1.11). Catalysed by magnesium-protoporphyrin O-methyltransferase: CHLM (120072281).
Links NADPH + Magnesium protoporphyrin monomethyl ester and NADP+ + Divinylprotochlorophyllide. Magnesium protoporphyrin monomethyl ester + 3 NADPH + 3 H+ + 3 Oxygen <=> Divinylprotochlorophyllide + 3 NADP+ + 5 H2O (R10068, EC 1.14.13.81). Catalysed by magnesium-protoporphyrin IX monomethyl ester (oxidative) cyclase: 120073932.
Protochlorophyllide <=> Chlorophyllide. Chlorophyllide + NADP+ <=> Protochlorophyllide + NADPH + H+ (R03845, EC 1.3.1.33). Catalysed by protochlorophyllide reductase: 120085996, 120089370.
Chlorophyllide <=> Chlorophyll a. Chlorophyll a + H2O <=> Chlorophyllide + Phytol (R05618, EC 3.1.1.14). Catalysed by chlorophyllase: 120077598, CLH2 (120092495).
Chlorophyllide <=> Chlorophyll a. Chlorophyllide + Phytyl diphosphate <=> Chlorophyll a + Diphosphate (R06284, EC 2.5.1.62). Catalysed by chlorophyll/bacteriochlorophyll a synthase: G4 (120074718).
Chlorophyllide <=> 7(1)-Hydroxychlorophyllide a. Chlorophyllide + Oxygen + NADPH + H+ <=> 7(1)-Hydroxychlorophyllide a + H2O + NADP+ (R08203, EC 1.14.13.122). Catalysed by chlorophyllide a oxygenase: CH1 (120075349).
7(1)-Hydroxychlorophyllide a <=> Chlorophyllide b. 7(1)-Hydroxychlorophyllide a + Oxygen + NADPH + H+ <=> Chlorophyllide b + 2 H2O + NADP+ (R08204, EC 1.14.13.122). Catalysed by chlorophyllide a oxygenase: CH1.
7(1)-Hydroxychlorophyllide a <=> Chlorophyllide b. 7(1)-Hydroxychlorophyllide a + NAD+ <=> Chlorophyllide b + NADH + H+ (R08914, EC 1.1.1.294). Catalysed by chlorophyll(ide) b reductase: NYC1 (120071786), NOL (120075744).
7(1)-Hydroxychlorophyllide a <=> Chlorophyllide b. 7(1)-Hydroxychlorophyllide a + NADP+ <=> Chlorophyllide b + NADPH + H+ (R08915, EC 1.1.1.294). Catalysed by chlorophyll(ide) b reductase: NYC1, NOL.
Divinylprotochlorophyllide <=> Protochlorophyllide. Divinylprotochlorophyllide + NADPH + H+ <=> Protochlorophyllide + NADP+ (R06896, EC 1.3.1.75). Catalysed by divinyl chlorophyllide a 8-vinyl-reductase: PCB2 (120069854).
Heme <=> Heme O. Heme + H2O + trans,trans-Farnesyl diphosphate <=> Heme O + Diphosphate (R07411, EC 2.5.1.141). Catalysed by heme o synthase: COX10 (120086571).
Heme O <=> Heme A. Heme O + H2O + 2 Acceptor <=> Heme A + 2 Reduced acceptor (R07412, EC 1.17.99.9). Catalysed by heme a synthase: COX15 (120074564).
Heme <=> Biliverdin. Heme + 6 Reduced ferredoxin + 3 Oxygen + 6 H+ <=> Biliverdin + Fe2+ + CO + 6 Oxidized ferredoxin + 3 H2O (R11579, EC 1.14.15.20). Catalysed by heme oxygenase (biliverdin-producing, ferredoxin): 120072210.
L-Proline <=> Hydroxyproline. L-Proline + 2-Oxoglutarate + Oxygen <=> Hydroxyproline + Succinate + CO2 (R01252, EC 1.14.11.2). Catalysed by prolyl 4-hydroxylase: 120067179, 120073038, 120073249, 120079544, 120079545, 120080354, 120089738, 120090672, 120091449, 120092473.
Hydroxyproline <=> L-1-Pyrroline-3-hydroxy-5-carboxylate. Hydroxyproline + NAD+ <=> L-1-Pyrroline-3-hydroxy-5-carboxylate + NADH + H+ (R03291, EC 1.5.1.2). Catalysed by pyrroline-5-carboxylate reductase: P5CR.
Hydroxyproline <=> L-1-Pyrroline-3-hydroxy-5-carboxylate. Hydroxyproline + NADP+ <=> L-1-Pyrroline-3-hydroxy-5-carboxylate + NADPH + H+ (R03293, EC 1.5.1.2). Catalysed by pyrroline-5-carboxylate reductase: P5CR.
alpha-D-Ribose 1-phosphate <=> D-Ribose 5-phosphate (R01057, EC 5.4.2.2). Catalysed by phosphoglucomutase: 120092522, PGM.
UMP <=> UTP. UTP + H2O <=> UMP + Diphosphate (R00662, EC 3.6.1.9). Catalysed by ectonucleotide pyrophosphatase/phosphodiesterase family member 1/3: 120080174.
UMP <=> Uridine. UMP + H2O <=> Uridine + Orthophosphate (R00963, EC 3.1.3.5). Catalysed by 5'/3'-nucleotidase: 120068808, 120070167.
UMP <=> Uracil. UMP + Diphosphate <=> Uracil + 5-Phospho-alpha-D-ribose 1-diphosphate (R00966, EC 2.4.2.9). Catalysed by uracil phosphoribosyltransferase: 120072557.
UMP <=> Uridine. UTP + Uridine <=> UDP + UMP (R00967). Catalysed by uridine kinase: 120071089, 120071778, 120081552, 120085106.
UMP <=> Uridine. GTP + Uridine <=> GDP + UMP (R00968, EC 2.7.1.48). Catalysed by uridine kinase: 120071089, 120071778, 120081552, 120085106.
UMP <=> Uridine. ITP + Uridine <=> IDP + UMP (R00970). Catalysed by uridine kinase: 120071089, 120071778, 120081552, 120085106.
UMP <=> Uridine. dGTP + Uridine <=> dGDP + UMP (R01880). Catalysed by uridine kinase: 120071089, 120071778, 120081552, 120085106.
UMP <=> Uridine. dTTP + Uridine <=> dTDP + UMP (R02097). Catalysed by uridine kinase: 120071089, 120071778, 120081552, 120085106.
UMP <=> Uridine. dCTP + Uridine <=> dCDP + UMP (R02327). Catalysed by uridine kinase: 120071089, 120071778, 120081552, 120085106.
UMP <=> Uridine. dUTP + Uridine <=> dUDP + UMP (R02332). Catalysed by uridine kinase: 120071089, 120071778, 120081552, 120085106.
Riboflavin <=> FMN. FMN + H2O <=> Riboflavin + Orthophosphate (R00548, EC 3.1.3.102, 3.1.3.2). Catalysed by tartrate-resistant acid phosphatase type 5: 120092821; FMN hydrolase / 5-amino-6-(5-phospho-D-ribitylamino)uracil phosphatase: FHY1; riboflavin kinase / FMN hydrolase: 120078429, FMN/FHY.
FAD <=> FMN. FAD + H2O <=> AMP + FMN (R00160, EC 3.6.1.18, 3.6.1.9). Catalysed by ectonucleotide pyrophosphatase/phosphodiesterase family member 1/3: 120080174; ADP-ribose/FAD diphosphatase: NUDX23 (120091125).
Thiamin diphosphate <=> Thiamin monophosphate. Thiamin diphosphate + H2O <=> Thiamin monophosphate + Orthophosphate (R00615, EC 3.6.1.15, 3.6.1.-). Catalysed by nucleoside-triphosphatase: 120091070; ribosome biogenesis GTPase / thiamine phosphate phosphatase: EMB1688.
Thiamin diphosphate <=> Thiamin triphosphate. Thiamin diphosphate + ADP <=> Thiamin triphosphate + AMP (R11319, EC 2.7.4.3). Catalysed by adenylate kinase: 120070779, ADK, AMK2, 120079966, 120080809, 120081810, ADK1.
1-Phosphatidyl-D-myo-inositol <=> Inositol 1-phosphate. 1-Phosphatidyl-D-myo-inositol + H2O <=> Inositol 1-phosphate + 1,2-Diacyl-sn-glycerol (R03332, EC 3.1.4.11, 3.1.4.3). Catalysed by phospholipase C: 120067912, NPC6 (120071368), NPC2 (120071876), NPC1 (120088242); phosphatidylinositol phospholipase C, delta: 120075038, 120081635, 120083188, 120083189.
Inositol 1-phosphate <=> myo-Inositol. Inositol 1-phosphate + H2O <=> myo-Inositol + Orthophosphate (R01185, EC 3.1.3.25). Catalysed by myo-inositol-1(or 4)-monophosphatase: IMPL1; inositol-phosphate phosphatase / L-galactose 1-phosphate phosphatase: 120073866, 120084238; inositol-phosphate phosphatase / L-galactose 1-phosphate phosphatase / histidinol-phosphatase: IMPL2.
myo-Inositol + CDP-diacylglycerol <=> 1-Phosphatidyl-D-myo-inositol. CDP-diacylglycerol + myo-Inositol <=> CMP + 1-Phosphatidyl-D-myo-inositol (R01802, EC 2.7.8.11). Catalysed by CDP-diacylglycerol--inositol 3-phosphatidyltransferase: PIS2 (120088272).
1-Phosphatidyl-D-myo-inositol <=> 1-Phosphatidyl-1D-myo-inositol 3-phosphate. ATP + 1-Phosphatidyl-D-myo-inositol <=> ADP + 1-Phosphatidyl-1D-myo-inositol 3-phosphate (R03362, EC 2.7.1.137). Catalysed by phosphatidylinositol 3-kinase: VPS34 (120076497).
1-Phosphatidyl-D-myo-inositol <=> 1-Phosphatidyl-1D-myo-inositol 3-phosphate. 1-Phosphatidyl-1D-myo-inositol 3-phosphate + H2O <=> 1-Phosphatidyl-D-myo-inositol + Orthophosphate (R03363, EC 3.1.3.67). Catalysed by phosphatidylinositol-3,4,5-trisphosphate 3-phosphatase and dual-specificity protein phosphatase PTEN: 120073028, PEN2 (120078017), PTEN1 (120089932).
1-Phosphatidyl-D-myo-inositol <=> 1-Phosphatidyl-1D-myo-inositol 4-phosphate. 1-Phosphatidyl-1D-myo-inositol 4-phosphate + H2O <=> 1-Phosphatidyl-D-myo-inositol + Orthophosphate (R11680, EC 3.1.3.-). Catalysed by phosphatidylinositol 4-phosphatase: 120073969, SAC8 (120091329).
(GlcN)1 (Ino(acyl)-P)1 (Man)4 (EtN)1 (P)1 <=> (GlcN)1 (Ino(acyl)-P)1 (Man)4 (EtN)2 (P)2. Phosphatidylethanolamine + G00140 <=> 1,2-Diacyl-sn-glycerol + G00141 (R05923, EC 2.7.-.-). Catalysed by GPI ethanolamine phosphate transferase 2/3 subunit F: 120090501; GPI ethanolamine phosphate transferase 3 subunit O: 120082855.
(GlcN)1 (Ino(acyl)-P)1 (Man)4 (EtN)2 (P)2 <=> (GlcN)1 (Ino(acyl)-P)1 (Man)4 (EtN)3 (P)3. Phosphatidylethanolamine + G00141 <=> 1,2-Diacyl-sn-glycerol + G00151 (R05924, EC 2.7.-.-). Catalysed by GPI ethanolamine phosphate transferase 2/3 subunit F: 120090501; ethanolamine phosphate transferase 2 subunit G: 120073101.
Menaquinone <=> Menaquinol. Menaquinone + H+ + NADH <=> Menaquinol + NAD+ (R02964, EC 1.6.5.2). Catalysed by NAD(P)H dehydrogenase (quinone): 120072688, 120073991, 120087786, 120088155, FQR1 (120089722).
2-Polyprenyl-6-methoxyphenol <=> 2-Polyprenyl-6-methoxy-1,4-benzoquinone. 2-Polyprenyl-6-methoxyphenol + Oxygen <=> 2-Polyprenyl-6-methoxy-1,4-benzoquinone + H2O (R08773, EC 1.14.13.-). Catalysed by 4-hydroxy-3-polyprenylbenzoate 5-hydroxylase / 2-methoxy-6-polyprenylphenol 4-hydroxylase: 120083310.
2-Polyprenyl-6-methoxy-1,4-benzoquinone <=> 2-Polyprenyl-3-methyl-6-methoxy-1,4-benzoquinone. 2-Polyprenyl-6-methoxy-1,4-benzoquinone + S-Adenosyl-L-methionine <=> 2-Polyprenyl-3-methyl-6-methoxy-1,4-benzoquinone + S-Adenosyl-L-homocysteine (R08774). Catalysed by 2-methoxy-6-polyprenyl-1,4-benzoquinol methylase: 120083175.
L-Homocysteine <=> L-Methionine. S-Methyl-L-methionine + L-Homocysteine <=> 2 L-Methionine (R11063, EC 2.1.1.10). Catalysed by homocysteine S-methyltransferase: HMT-1 (120082078), 120086029, 120092549.
UDP-N-acetylmuramoyl-L-alanyl-D-glutamyl-6-carboxy-L-lysyl-D-alanyl-D-alanine <=> Undecaprenyl-diphospho-N-acetylmuramoyl-L-alanyl-D-glutamyl-meso-2,6-diaminopimeloyl-D-alanyl-D-alanine. UDP-N-acetylmuramoyl-L-alanyl-D-glutamyl-6-carboxy-L-lysyl-D-alanyl-D-alanine + di-trans,poly-cis-Undecaprenyl phosphate <=> UMP + Undecaprenyl-diphospho-N-acetylmuramoyl-L-alanyl-D-glutamyl-meso-2,6-diaminopimeloyl-D-alanyl-D-alanine (R05630, EC 2.7.8.13). Catalysed by phospho-N-acetylmuramoyl-pentapeptide-transferase: TRANS11 (120082613).
Undecaprenyl-diphospho-N-acetylmuramoyl-L-alanyl-D-glutamyl-meso-2,6-diaminopimeloyl-D-alanyl-D-alanine <=> Undecaprenyl-diphospho-N-acetylmuramoyl-(N-acetylglucosamine)-L-alanyl-D-glutamyl-meso-2,6-diaminopimeloyl-D-alanyl-D-alanine. Undecaprenyl-diphospho-N-acetylmuramoyl-L-alanyl-D-glutamyl-meso-2,6-diaminopimeloyl-D-alanyl-D-alanine + UDP-N-acetyl-alpha-D-glucosamine <=> Undecaprenyl-diphospho-N-acetylmuramoyl-(N-acetylglucosamine)-L-alanyl-D-glutamyl-meso-2,6-diaminopimeloyl-D-alanyl-D-alanine + UDP (R05032, EC 2.4.1.227). Catalysed by UDP-N-acetylglucosamine--N-acetylmuramyl-(pentapeptide) pyrophosphoryl-undecaprenol N-acetylglucosamine transferase: 120082574.
UDP-glucose <=> D-Glucose 1-phosphate. UDP-glucose + H2O <=> UMP + D-Glucose 1-phosphate (R00287, EC 3.6.1.9). Catalysed by ectonucleotide pyrophosphatase/phosphodiesterase family member 1/3: 120080174.
Sucrose <=> D-Glucose + D-Fructose. Sucrose + H2O <=> D-Fructose + D-Glucose (R00801, EC 3.2.1.20, 3.2.1.26). Catalysed by alpha-glucosidase: 120083093; beta-fructofuranosidase: 120067233, 120075131, 120085945, 120086345, 120092091, ATBETAFRUCT4 (120092691).
alpha,alpha-Trehalose <=> D-Glucose. alpha,alpha-Trehalose + H2O <=> 2 D-Glucose (R00010, EC 3.2.1.28). Catalysed by alpha,alpha-trehalase: 120066993, 120092886.
UDP-glucose <=> Sucrose. UDP-glucose + D-Fructose <=> UDP + Sucrose (R00806, EC 2.4.1.13). Catalysed by sucrose synthase: 120067696, 120070539, 120084220, SUS3 (120091208).
UDP-glucose <=> alpha,alpha'-Trehalose 6-phosphate. UDP-glucose + alpha-D-Glucose 6-phosphate <=> UDP + alpha,alpha'-Trehalose 6-phosphate (R02737, EC 2.4.1.15). Catalysed by trehalose 6-phosphate synthase/phosphatase: 120071011, 120077896, 120080878, 120082050, 120083322, TPS1 (120085618), 120090364.
alpha,alpha'-Trehalose 6-phosphate <=> alpha,alpha-Trehalose. alpha,alpha'-Trehalose 6-phosphate + H2O <=> alpha,alpha-Trehalose + Orthophosphate (R02778, EC 3.1.3.12). Catalysed by trehalose 6-phosphate phosphatase: 120069193, ATTPPA (120070043), 120070728, TPPH (120073976), 120075991, 120092604; trehalose 6-phosphate synthase/phosphatase: 120071011, 120077896, 120080878, 120082050, 120083322, TPS1, 120090364.
Cellobiose <=> D-Glucose. Cellobiose + H2O <=> 2 D-Glucose (R00306, EC 3.2.1.21). Catalysed by beta-glucosidase: 120070691, 120071535, 120071556, 120071571, 120071573, 120071577, 120072106, 120072355, BGLU40, BGLU42, BGLU41, 120090301, 120091465, 120091476, 120091720; beta-glucosidase: 120071138, 120081540, 120081541, 120082769, 120083083, 120087956, 120091518, 120091530, 120091948; beta-glucosidase: 120070362, 120080863, 120083137, 120083881, 120084808, 120086124, 120086125, 120086572, 120091970.
Cellulose <=> Cellodextrin. Cellulose + H2O <=> Cellulose + Cellodextrin (R11307, EC 3.2.1.4). Catalysed by endoglucanase: 120067002, 120067666, 120067933, 120068494, GH9A4 (120076515), KOR2 (120079973), 120080146, GH9C2 (120082445), 120085280, GH9C1 (120086499), 120087640, 120087672, 120091653, 120091960, GH9B6 (120092504), 120092906, 120092908, 120092995.
Cellodextrin <=> Cellobiose. Cellodextrin + (n-2) H2O <=> (n-2) D-Glucose + Cellobiose (R02887, EC 3.2.1.21). Catalysed by beta-glucosidase: 120070691, 120071535, 120071556, 120071571, 120071573, 120071577, 120072106, 120072355, BGLU40, BGLU42, BGLU41, 120090301, 120091465, 120091476, 120091720; beta-glucosidase: 120071138, 120081540, 120081541, 120082769, 120083083, 120087956, 120091518, 120091530, 120091948; beta-glucosidase: 120070362, 120080863, 120083137, 120083881, 120084808, 120086124, 120086125, 120086572, 120091970.
Cellodextrin <=> Cellobiose (R11308, EC 3.2.1.4). Catalysed by endoglucanase: 120067002, 120067666, 120067933, 120068494, GH9A4, KOR2, 120080146, GH9C2, 120085280, GH9C1, 120087640, 120087672, 120091653, 120091960, GH9B6, 120092906, 120092908, 120092995.
1,3-beta-D-Glucan <=> D-Glucose. 1,3-beta-D-Glucan + H2O <=> D-Glucose + 1,3-beta-D-Glucan (R00308, EC 3.2.1.39). Catalysed by glucan endo-1,3-beta-glucosidase 1/2/3: 120068187, 120081795, 120083447; glucan endo-1,3-beta-glucosidase 4: 120071079, 120087939; glucan endo-1,3-beta-glucosidase 5/6: 120071462, 120086260.
beta-D-Glucoside <=> D-Glucose. beta-D-Glucoside + H2O <=> D-Glucose + ROH (R03527, EC 3.2.1.21). Catalysed by beta-glucosidase: 120070691, 120071535, 120071556, 120071571, 120071573, 120071577, 120072106, 120072355, BGLU40, BGLU42, BGLU41, 120090301, 120091465, 120091476, 120091720; beta-glucosidase: 120071138, 120081540, 120081541, 120082769, 120083083, 120087956, 120091518, 120091530, 120091948; beta-glucosidase: 120070362, 120080863, 120083137, 120083881, 120084808, 120086124, 120086125, 120086572, 120091970.
UDP-glucuronate <=> UDP-apiose. UDP-glucuronate <=> UDP-apiose + CO2 (R01386). Catalysed by UDP-apiose/xylose synthase: 120089477.
D-Glucuronolactone <=> D-Glucarate. D-Glucuronolactone + NAD+ + 2 H2O <=> D-Glucarate + NADH + H+ (R02957, EC 1.2.1.3). Catalysed by aldehyde dehydrogenase (NAD+): ALDH3F1, 120072304, 120080226, 120086827, 120087223, 120087742; aldehyde dehydrogenase family 7 member A1: ALDH7B4.
O-Succinyl-L-homoserine <=> 2-Oxobutanoate. O-Succinyl-L-homoserine + H2O <=> 2-Oxobutanoate + Succinate + Ammonia (R00999, EC 2.5.1.48). Catalysed by cystathionine gamma-synthase: MTO1.
O-Succinyl-L-homoserine <=> L-Homocysteine. O-Succinyl-L-homoserine + Hydrogen sulfide <=> L-Homocysteine + Succinate (R01288, EC 2.5.1.48). Catalysed by cystathionine gamma-synthase: MTO1.
(GlcNAc)3 (LFuc)1 (Man)3 (Asn)1 <=> (GlcNAc)3 (LFuc)2 (Man)3. GDP-L-fucose + G10770 <=> GDP + G05477 (R11318, EC 2.4.1.214). Catalysed by glycoprotein 3-alpha-L-fucosyltransferase: 120077948, 120091536.
(GlcNAc)4 (Man)3 (Asn)1 <=> (GlcNAc)4 (Man)3 (Xyl)1 (Asn)1. UDP-D-xylose + G00015 <=> UDP + G00179 (R06016, EC 2.4.2.38). Catalysed by glycoprotein 2-beta-D-xylosyltransferase: XYLT (120086722).
(GlcNAc)4 (Man)3 (Xyl)1 (Asn)1 <=> (GlcNAc)4 (LFuc)1 (Man)3 (Xyl)1 (Asn)1. GDP-L-fucose + G00179 <=> GDP + G13056 (R09318, EC 2.4.1.214). Catalysed by glycoprotein 3-alpha-L-fucosyltransferase: 120077948, 120091536.
Indole-3-acetaldehyde <=> Indole-3-acetate. Indole-3-acetaldehyde + NAD+ + H2O <=> Indole-3-acetate + NADH + H+ (R02678, EC 1.2.1.3). Catalysed by aldehyde dehydrogenase (NAD+): ALDH3F1, 120072304, 120080226, 120086827, 120087223, 120087742; aldehyde dehydrogenase family 7 member A1: ALDH7B4.
Indolepyruvate <=> Indole-3-acetate. Indolepyruvate + NADPH + H+ + Oxygen <=> Indole-3-acetate + NADP+ + H2O + CO2 (R10181, EC 1.14.13.168). Catalysed by indole-3-pyruvate monooxygenase: 120070096, 120070264, 120071690, 120076126, 120076534, YUC11 (120076861), 120078209, 120084033, YUC10 (120087698), 120092877.
(Indol-3-yl)acetamide <=> Indole-3-acetate. (Indol-3-yl)acetamide + H2O <=> Indole-3-acetate + Ammonia (R03096, EC 3.5.1.4). Catalysed by amidase: 120070602, 120070639, 120077566, 120077881, 120087961, 120087963, 120089230.
L-Tryptophan <=> Indolepyruvate. L-Tryptophan + Pyruvate <=> Indolepyruvate + L-Alanine (R10180, EC 2.6.1.99). Catalysed by L-tryptophan---pyruvate aminotransferase: 120070759, 120076107, TAR2 (120083686).
3,4-Dihydroxy-L-phenylalanine <=> L-Tyrosine. Oxygen + 2 L-Tyrosine <=> 2 3,4-Dihydroxy-L-phenylalanine (R00031, EC 1.10.3.1). Catalysed by polyphenol oxidase: 120082828, 120089835.
3,4-Dihydroxy-L-phenylalanine <=> Dopaquinone. Oxygen + 2 3,4-Dihydroxy-L-phenylalanine <=> 2 Dopaquinone + 2 H2O (R00045, EC 1.10.3.1). Catalysed by polyphenol oxidase: 120082828, 120089835.
3-Hydroxyanthranilate <=> Cinnavalininate. 2 3-Hydroxyanthranilate + 4 Oxygen <=> Cinnavalininate + 2 Superoxide + 2 Hydrogen peroxide + 2 H+ (R02670, EC 1.11.1.6). Catalysed by catalase: 120075254, 120085655, 120085656.
Nicotinate D-ribonucleotide <=> Nicotinate. Nicotinate D-ribonucleotide + Diphosphate + ADP + Orthophosphate <=> Nicotinate + 5-Phospho-alpha-D-ribose 1-diphosphate + ATP + H2O + H+ (R01724, EC 6.3.4.21). Catalysed by nicotinate phosphoribosyltransferase: 120088368.
Nicotinate D-ribonucleotide <=> Deamino-NAD+. Deamino-NAD+ + H2O <=> AMP + Nicotinate D-ribonucleotide (R03004, EC 3.6.1.22, 3.6.1.9). Catalysed by ectonucleotide pyrophosphatase/phosphodiesterase family member 1/3: 120080174; NAD+ diphosphatase: 120071035, NUDX19 (120079006).
Nicotinate D-ribonucleotide <=> Nicotinate D-ribonucleoside. Nicotinate D-ribonucleotide + H2O <=> Nicotinate D-ribonucleoside + Orthophosphate (R03346, EC 3.1.3.5, 3.1.3.-). Catalysed by 5'/3'-nucleotidase: 120068808, 120070167; pyrimidine and pyridine-specific 5'-nucleotidase: 120068296.
Nicotinate D-ribonucleoside <=> Nicotinate. Nicotinate D-ribonucleoside + H2O <=> Nicotinate + D-Ribose (R10046, EC 3.2.2.3). Catalysed by uridine nucleosidase: URH1, URH2.
NAD+ <=> NADP+. ATP + NAD+ <=> ADP + NADP+ (R00104, EC 2.7.1.23). Catalysed by NAD+ kinase: NADK1 (120071287), NADK2 (120075438), NADK3 (120091881).
NAD+ <=> Nicotinamide. NAD+ + Histone N6-acetyl-L-lysine + H2O <=> Nicotinamide + Histone-L-lysine + O-Acetyl-ADP-ribose + H+ (R10633, EC 2.3.1.286). Catalysed by NAD-dependent protein deacetylase/lipoamidase sirtuin 4: SRT2 (120089222); NAD-dependent protein deacetylase sirtuin 6: SRT1 (120087201).
NAD+ <=> Nicotinamide. NAD+ + Protein N6-acetyl-L-lysine + H2O <=> Nicotinamide + Protein lysine + O-Acetyl-ADP-ribose + H+ (R10634, EC 2.3.1.286). Catalysed by NAD-dependent protein deacetylase/lipoamidase sirtuin 4: SRT2; NAD-dependent protein deacetylase sirtuin 6: SRT1.
dGDP <=> dGTP. dGTP + Pyruvate <=> dGDP + Phosphoenolpyruvate (R01858, EC 2.7.1.40). Catalysed by pyruvate kinase: PKP-ALPHA, 120067512, PKP3, 120073841, 120074493, 120081545, 120088273, 120091829.
dGDP <=> dGMP. ATP + dGMP <=> ADP + dGDP (R02090, EC 2.7.4.8). Catalysed by guanylate kinase: 120072621, AGK2, 120081872, 120091135.
dCDP <=> dCMP. ATP + dCMP <=> ADP + dCDP (R01665, EC 2.7.4.14). Catalysed by UMP-CMP kinase: 120068460, 120088381, 120091468.
dCDP <=> dCMP. dCDP + H2O <=> dCMP + Orthophosphate (R01667, EC 3.6.1.12). Catalysed by dCTP diphosphatase: 120070149, 120070722, 120072296, 120083515, 120085363.
Links Enzyme N6-(lipoyl)lysine + 4-Methyl-2-oxopentanoate and [Dihydrolipoyllysine-residue (2-methylpropanoyl)transferase] S-(3-methylbutanoyl)dihydrolipoyllysine. 4-Methyl-2-oxopentanoate + Enzyme N6-(lipoyl)lysine <=> [Dihydrolipoyllysine-residue (2-methylpropanoyl)transferase] S-(3-methylbutanoyl)dihydrolipoyllysine + CO2 (R01702, EC 1.2.4.4). Catalysed by 2-oxoisovalerate dehydrogenase E1 component subunit alpha: 120074774, 120075761; 2-oxoisovalerate dehydrogenase E1 component subunit beta: 120072318.
(22S)-22-Hydroxycampest-4-en-3-one <=> Campest-4-en-3-one. Campest-4-en-3-one + Oxygen + [Reduced NADPH---hemoprotein reductase] <=> (22S)-22-Hydroxycampest-4-en-3-one + [Oxidized NADPH---hemoprotein reductase] + H2O (R07452, EC 1.14.14.178). Catalysed by steroid 22S-hydroxylase: DWF4; steroid 22S-hydroxylase: 120079590.
22alpha-Hydroxy-5alpha-campestan-3-one <=> 5alpha-Campestan-3-one. 5alpha-Campestan-3-one + Oxygen + [Reduced NADPH---hemoprotein reductase] <=> 22alpha-Hydroxy-5alpha-campestan-3-one + [Oxidized NADPH---hemoprotein reductase] + H2O (R07453, EC 1.14.14.178). Catalysed by steroid 22S-hydroxylase: DWF4; steroid 22S-hydroxylase: 120079590.
5alpha-Campestan-3-one <=> Campest-4-en-3-one. Campest-4-en-3-one + NADPH + H+ <=> 5alpha-Campestan-3-one + NADP+ (R07429, EC 1.3.1.22). Catalysed by steroid 5-alpha-reductase: DET2.
6-Deoxoteasterone <=> 6-Deoxocathasterone. 6-Deoxocathasterone + Oxygen <=> 6-Deoxoteasterone + H2O (R07448, EC 1.14.-.-). Catalysed by 3-epi-6-deoxocathasterone 23-monooxygenase: ROT3; 3-epi-6-deoxocathasterone 23-monooxygenase: CYP90D1, 120091319.
3-Dehydro-6-deoxoteasterone <=> 6-Deoxoteasterone. 6-Deoxoteasterone + [Reduced NADPH---hemoprotein reductase] + Oxygen <=> 3-Dehydro-6-deoxoteasterone + [Oxidized NADPH---hemoprotein reductase] + 2 H2O (R12965, EC 1.14.19.79). Catalysed by 3beta,22alpha-dihydroxysteroid 3-dehydrogenase: CPD.
1,4-beta-D-Mannan <=> D-Mannose. 1,4-beta-D-Mannan + (n-1) H2O <=> n D-Mannose (R01332, EC 3.2.1.78). Catalysed by mannan endo-1,4-beta-mannosidase: 120074617, MAN6 (120076445), 120080136, 120085662, MAN2 (120088688).
GDP-mannose <=> GDP-L-gulose (R07672, EC 5.1.3.18). Catalysed by GDP-D-mannose 3', 5'-epimerase: 120078609, GME.
GDP-L-gulose <=> GDP-L-galactose (R07673, EC 5.1.3.-). Catalysed by GDP-D-mannose 3', 5'-epimerase: 120078609, GME.
Ascorbate <=> Dehydroascorbate. Oxygen + 2 Ascorbate <=> 2 Dehydroascorbate + 2 H2O (R00068, EC 1.10.3.3). Catalysed by L-ascorbate oxidase: 120071048, 120071718, 120071747, 120083573, 120088038, 120088887.
Ascorbate <=> Monodehydroascorbate. NAD+ + 2 Ascorbate <=> NADH + 2 Monodehydroascorbate + H+ (R00095, EC 1.6.5.4). Catalysed by monodehydroascorbate reductase (NADH): MDAR6 (120068324), 120074691, MDAR4 (120080109), 120089726, 120091032.
Ascorbate <=> Dehydroascorbate. Ascorbate + Hydrogen peroxide <=> Dehydroascorbate + 2 H2O (R00644, EC 1.11.1.11). Catalysed by L-ascorbate peroxidase: 120072693, APX6 (120075834), TAPX (120076694), 120078025, 120083781, 120087817.
Ascorbate <=> Dehydroascorbate. Dehydroascorbate + 2 Glutathione <=> Glutathione disulfide + Ascorbate (R01108, EC 1.8.5.1). Catalysed by glutathione dehydrogenase/transferase: 120070347, 120081792.
Ascorbate <=> Monodehydroascorbate. 2 Ascorbate + Hydrogen peroxide <=> 2 Monodehydroascorbate + 2 H2O (R09540, EC 1.11.1.11). Catalysed by L-ascorbate peroxidase: 120072693, APX6, TAPX, 120078025, 120083781, 120087817.
Formate <=> CO2. Formate + NAD+ <=> H+ + CO2 + NADH (R00519, EC 1.17.1.9). Catalysed by formate dehydrogenase: FDH (120091148).
Oxalate <=> Oxalyl-CoA. ATP + Oxalate + CoA <=> AMP + Diphosphate + Oxalyl-CoA (R01558, EC 6.2.1.8). Catalysed by oxalate---CoA ligase: 120067301, 120068093.
4-Guanidinobutanamide <=> 4-Guanidinobutanoate. 4-Guanidinobutanamide + H2O <=> 4-Guanidinobutanoate + Ammonia (R03180, EC 3.5.1.4). Catalysed by amidase: 120070602, 120070639, 120077566, 120077881, 120087961, 120087963, 120089230.
Indole <=> L-Tryptophan. L-Serine + Indole <=> L-Tryptophan + H2O (R00674, EC 4.2.1.20). Catalysed by tryptophan synthase alpha chain: 120078112, 120092200; tryptophan synthase beta chain: 120082612, 120084117, 120086861; tryptophan synthase beta chain: TSBTYPE2.
Pyridoxal phosphate <=> Pyridoxamine phosphate. Pyridoxamine phosphate + H2O + Oxygen <=> Pyridoxal phosphate + Ammonia + Hydrogen peroxide (R00277, EC 1.4.3.5). Catalysed by pyridoxamine 5'-phosphate oxidase: 120067245, 120086590.
Pyridoxamine phosphate <=> Pyridoxamine. ATP + Pyridoxamine <=> ADP + Pyridoxamine phosphate (R02493, EC 2.7.1.35). Catalysed by pyridoxine kinase: SOS4.
Pyridoxamine phosphate <=> Pyridoxamine. Pyridoxamine + Orthophosphate <=> Pyridoxamine phosphate + H2O (R02494, EC 3.1.3.74). Catalysed by pyridoxal phosphate phosphatase PHOSPHO2: 120070535, 120086447, 120086480.
D-Gluconic acid <=> 6-Phospho-D-gluconate. ATP + D-Gluconic acid <=> ADP + 6-Phospho-D-gluconate (R01737, EC 2.7.1.12). Catalysed by gluconokinase: 120067110.
O-Phospho-L-serine <=> L-Cysteine. O-Phospho-L-serine + Hydrogen sulfide <=> L-Cysteine + Orthophosphate (R07274, EC 2.5.1.47). Catalysed by cysteine synthase: 120070915, 120070916, 120072065, 120080276, 120081312, 120081871, 120085903.
N-Formyl-4-amino-5-aminomethyl-2-methylpyrimidine <=> 4-Amino-5-aminomethyl-2-methylpyrimidine. N-Formyl-4-amino-5-aminomethyl-2-methylpyrimidine + H2O <=> 4-Amino-5-aminomethyl-2-methylpyrimidine + Formate (R11313, EC 3.5.1.-). Catalysed by formylaminopyrimidine deformylase / aminopyrimidine aminohydrolase: 120067794.
4-Amino-5-aminomethyl-2-methylpyrimidine <=> 4-Amino-5-hydroxymethyl-2-methylpyrimidine. 4-Amino-5-aminomethyl-2-methylpyrimidine + H2O <=> 4-Amino-5-hydroxymethyl-2-methylpyrimidine + Ammonia (R09993, EC 3.5.99.-). Catalysed by formylaminopyrimidine deformylase / aminopyrimidine aminohydrolase: 120067794; thiamine phosphate phosphatase / amino-HMP aminohydrolase: 120072243.
Androstenedione <=> 5alpha-Androstane-3,17-dione. 5alpha-Androstane-3,17-dione + NADP+ <=> Androstenedione + NADPH + H+ (R10242, EC 1.3.1.22). Catalysed by 3-oxo-5-alpha-steroid 4-dehydrogenase 3 / polyprenol reductase: 120078230.
Estrone <=> Estradiol-17beta. Estradiol-17beta + NAD+ <=> Estrone + NADH + H+ (R02352, EC 1.1.1.62). Catalysed by 17beta-estradiol 17-dehydrogenase / very-long-chain 3-oxoacyl-CoA reductase: KCR1 (120076536), KCR2 (120081385).
Estriol <=> 16alpha-Hydroxyestrone. Estriol + NAD+ <=> 16alpha-Hydroxyestrone + NADH + H+ (R04681, EC 1.1.1.62). Catalysed by 17beta-estradiol 17-dehydrogenase / very-long-chain 3-oxoacyl-CoA reductase: KCR1, KCR2.
Estriol <=> 16alpha-Hydroxyestrone. Estriol + NADP+ <=> 16alpha-Hydroxyestrone + NADPH + H+ (R04682, EC 1.1.1.62). Catalysed by 17beta-estradiol 17-dehydrogenase / very-long-chain 3-oxoacyl-CoA reductase: KCR1, KCR2.
Estrone <=> Estradiol-17beta. Estradiol-17beta + NADP+ <=> Estrone + NADPH + H+ (R02353, EC 1.1.1.62). Catalysed by 17beta-estradiol 17-dehydrogenase / very-long-chain 3-oxoacyl-CoA reductase: KCR1, KCR2.
